Nicotinate and nicotinamide metabolism in Lacticaseibacillus paracasei
Subsystem of Lactobacillus paracasei strain DPC4206 (Tjmoutinho/Lactobacillus), a genome-scale metabolic model of Lacticaseibacillus paracasei. It holds 10 reactions and 10 genes.
The model file names no subsystems; reactions are grouped by the subsystem or pathway that their identifiers have in BiGG, VMH, KEGG or MetaCyc, so a group may be only a fragment of its pathway.

1. N-Ribosylnicotinamide:orthophosphate ribosyltransferase (rxn01646_c), EC 2.4.2.1
   Phosphate + N-Ribosylnicotinamide <-> H+ + Nicotinamide + Ribose 1-phosphate  (cytosol)
   Genes: 1597__SBML_DOTqSBML_DOT__peg_._291

2. Nicotinamide amidohydrolase (rxn00938_c), EC 3.5.1.19, 3.5.1.4
   H2O + Nicotinamide -> NH3 + Niacin  (cytosol)
   Genes: 1597__SBML_DOTqSBML_DOT__peg_._3067

3. Nicotinate D-ribonucleoside:orthophosphate ribosyltransferase (rxn01647_c), EC 2.4.2.1
   Phosphate + Nicotinate D-ribonucleoside <-> H+ + Niacin + Ribose 1-phosphate  (cytosol)
   Genes: 1597__SBML_DOTqSBML_DOT__peg_._291

4. Nicotinate D-ribonucleotide:diphosphate phosphoribosyltransferase (rxn01265_c), EC 2.4.2.11
   PPi + Nicotinate ribonucleotide <-> PRPP + Niacin  (cytosol)
   Genes: 1597__SBML_DOTqSBML_DOT__peg_._1584 or 1597__SBML_DOTqSBML_DOT__peg_._1850 or 1597__SBML_DOTqSBML_DOT__peg_._3066

5. Nicotinate-nucleotide:pyrophosphate phosphoribosyltransferase (carboxylating) (rxn02402_c), EC 2.4.2.19
   H+ + PRPP + Quinolinate -> CO2 + PPi + Nicotinate ribonucleotide  (cytosol)
   Genes: 1597__SBML_DOTqSBML_DOT__peg_._1288

6. ATP:nicotinamide-nucleotide adenylyltransferase (rxn02155_c), EC 2.7.7.1, 2.7.7.18
   ATP + Nicotinate ribonucleotide <-> PPi + Deamido-NAD  (cytosol)
   Genes: 1597__SBML_DOTqSBML_DOT__peg_._2103 or 1597__SBML_DOTqSBML_DOT__peg_._2103

7. deamido-NAD+:ammonia ligase (AMP-forming) (rxn00138_c), EC 6.3.1.5, 6.3.5.1
   ATP + NH3 + Deamido-NAD -> NAD + PPi + AMP + 2 H+  (cytosol)
   Genes: 1597__SBML_DOTqSBML_DOT__peg_._1586

8. ATP:N-ribosylnicotinamide 5'-phosphotransferase (rxn01671_c), EC 2.7.1.22
   ATP + N-Ribosylnicotinamide <-> ADP + H+ + Nicotinamide ribonucleotide  (cytosol)
   Genes: 1597__SBML_DOTqSBML_DOT__peg_._1983

9. ATP:nicotinamide-nucleotide adenylyltransferase (rxn00105_c), EC 2.7.7.1, 2.7.7.18
   ATP + Nicotinamide ribonucleotide <-> NAD + PPi  (cytosol)
   Genes: 1597__SBML_DOTqSBML_DOT__peg_._2103

10. ATP:NAD+ 2'-phosphotransferase (rxn00077_c), EC 2.7.1.23
   ATP + NAD <-> NADP + ADP + H+  (cytosol)
   Genes: 1597__SBML_DOTqSBML_DOT__peg_._1054

Genes: 1597__SBML_DOTqSBML_DOT__peg_._1288, 1597__SBML_DOTqSBML_DOT__peg_._3067, 1597__SBML_DOTqSBML_DOT__peg_._2103, 1597__SBML_DOTqSBML_DOT__peg_._291, 1597__SBML_DOTqSBML_DOT__peg_._1584, 1597__SBML_DOTqSBML_DOT__peg_._1850, 1597__SBML_DOTqSBML_DOT__peg_._3066, 1597__SBML_DOTqSBML_DOT__peg_._1983, 1597__SBML_DOTqSBML_DOT__peg_._1054, 1597__SBML_DOTqSBML_DOT__peg_._1586